1633135.0 (lanl/friendlyNets), a genome-scale metabolic model of Desulfosporosinus cupriresistens: subsystems with one or two reactions
The model file names no subsystems; reactions are grouped by the subsystem or pathway that their identifiers have in BiGG, VMH, KEGG or MetaCyc, so a group may be only a fragment of its pathway.

Benzoate degradation
1. (S)-3-Hydroxybutanoyl-CoA:NADP+ oxidoreductase (rxn01452_c0), EC 1.1.1.157
   NADP + (S)-3-Hydroxybutyryl-CoA ⇌ NADPH + Acetoacetyl-CoA + H+  (cytosol)
   Genes: WP_068966562.1
2. 4-Carboxymuconolactone carboxy-lyase (rxn02483_c0), EC 4.1.1.44
   4-Carboxymuconolactone + H+ → 3-oxoadipate-enol-lactone + CO2  (cytosol)
   Genes: WP_242877613.1

glycerol-3-phosphate to cytochrome bo oxidase electron transfer
1. sn-glycerol 3-phosphate:ubiquinone-8 oxidoreductase (rxn08556_c0), EC 1.1.5.3, 1.1.99.5
   Glycerol-3-phosphate + Ubiquinone-8 → Glycerone-phosphate + Ubiquinol-8  (cytosol)
   Genes: (WP_068964111.1 and WP_242877527.1) or WP_068964155.1
2. anaerobic glycerol-3-phosphate dehydrogenase (rxn08558_c0), EC 1.1.5.3, 1.1.99.5
   Glycerol-3-phosphate + 2-Demethylmenaquinone 8 → Glycerone-phosphate + 2-Demethylmenaquinol 8  (cytosol)
   Genes: WP_068964111.1 and WP_242877527.1

(aminomethyl)phosphonate degradation
1. diphosphate phosphohydrolase (rxn00001_c0), EC 3.6.1.1
   H2O + PPi → 2 Phosphate + H+  (cytosol)
   Genes: WP_068965939.1

Taurine and hypotaurine metabolism
1. ATP:acetate phosphotransferase (rxn00225_c0), EC 2.7.2.1, 2.7.2.15
   ATP + Acetate ⇌ Acetylphosphate + ADP  (cytosol)
   Genes: WP_068964273.1
2. acetyl-CoA:phosphate acetyltransferase (rxn00173_c0), EC 2.3.1.8
   Phosphate + Acetyl-CoA ⇌ CoA + Acetylphosphate  (cytosol)
   Genes: WP_068964890.1

Streptomycin biosynthesis
1. dTDPglucose 4,6-hydro-lyase (rxn01997_c0), EC 4.2.1.46
   dTDPglucose → dTDP-4-oxo-6-deoxy-D-glucose + H2O  (cytosol)
   Genes: WP_068965662.1
2. myo-Inositol:NAD+ 2-oxidoreductase (rxn00879_c0), EC 1.1.1.18
   L-Inositol + NAD ⇌ 2-Inosose + NADH + H+  (cytosol)
   Genes: WP_068963994.1

poly(ribitol phosphate) wall teichoic acid biosynthesis I (B. subtilis)
1. UDP-N-acetyl-D-mannosamine:N-acetyl-beta-D-glucosaminyldiphosphoundecaprenol beta-1,4-N-acetylmannosaminyltransferase (rxn03852_c0), EC 2.4.1.187
   UDP-N-acetyl-D-mannosamine + Undecaprenyl diphospho N-acetyl-glucosamine ⇌ N-Acetyl-beta-D-mannosaminyl-1,4-N-acetyl-D- glucosaminyldiphosphoundecaprenol + UDP  (cytosol)
   Genes: WP_068962623.1

Cyanoamino acid metabolism
1. (5-Glutamyl)-peptide:amino-acid 5-glutamyltransferase (rxn02791_c0), EC 2.3.2.2
   L-3-Cyanoalanine + L-Glutamate ⇌ gamma-Glutamyl-beta-cyanoalanine + H2O  (cytosol)
   Genes: WP_068962914.1

Sulfur metabolism
1. AMP,sulfite:acceptor oxidoreductase (adenosine-5'-phosphosulfate-forming) (rxn11934_c0), EC 1.8.99.2
   APS + FADH2 → FAD + AMP + 2 H+ + Sulfite  (cytosol)
   Genes: WP_068967029.1 and WP_068967031.1
2. adenosine 3',5'-bisphosphate,sulfite:oxidized-thioredoxin oxidoreductase (3'-phosphoadenosine-5'-phosphosulfate -forming) (rxn05239_c0), EC 1.8.4.8
   3-phosphoadenylylsulfate + trdrd → Adenosine 3-5-bisphosphate + H+ + Sulfite + trdox  (cytosol)
   Genes: WP_068963452.1 or WP_083236915.1

L-lysine biosynthesis I
1. L-Aspartate-4-semialdehyde hydro-lyase (adding pyruvate and cyclizing) (rxn01644_c0), EC 4.2.1.52
   L-Aspartate4-semialdehyde + Pyruvate → Dihydrodipicolinate + 2 H2O + H+  (cytosol)
   Genes: WP_068962411.1 or WP_068966795.1

citrate lyase activation
1. ATP:3'-dephospho-CoA 5-triphosphoribosyltransferase (rxn09320_c0), EC 2.4.2.52, 2.7.8.25
   ATP + Dephospho-CoA → 2'-(5''-triphosphoribosyl)-3'-dephospho-CoA + Adenine  (cytosol)
   Genes: WP_068963677.1 or WP_083236778.1

Carbon fixation in photosynthetic organisms
1. Sedoheptulose 1,7-bisphosphate D-glyceraldehyde-3-phosphate-lyase (rxn01334_c0), EC 4.1.2.-, 4.1.2.13
   Sedoheptulose 1,7-bisphosphate ⇌ D-Erythrose4-phosphate + Glycerone-phosphate  (cytosol)
   Genes: WP_068962475.1 or WP_068962646.1
2. D-Fructose 6-phosphate:D-glyceraldehyde-3-phosphate glycolaldehyde transferase (rxn00785_c0), EC 2.2.1.1
   D-fructose-6-phosphate + Glyceraldehyde3-phosphate ⇌ D-Xylulose5-phosphate + D-Erythrose4-phosphate  (cytosol)
   Genes: WP_068964146.1 or WP_068964148.1

Aminobenzoate degradation
1. Acylamide aminohydrolase (rxn03869_c0), EC 3.5.1.4
   Benzamide + H2O → Benzoate + NH3  (cytosol)
   Genes: WP_083237016.1

Lipoic acid metabolism
1. ATP:lipoate adenylyltransferase (rxn07584_c0), EC 2.7.7.63
   Lipoate + ATP → Lipoyl-AMP + PPi  (cytosol)
   Genes: WP_068966575.1 or WP_068964440.1 or WP_242877566.1
2. ATP:lipoate adenylyltransferase (rxn15699_c0), EC 2.7.7.63
   (R)-Lipoic acid + ATP → PPi + Lipoyl-AMP  (cytosol)
   Genes: WP_068966575.1 or WP_068964440.1 or WP_242877566.1

superoxide radicals degradation
1. Superoxide:superoxide oxidoreductase (rxn00206_c0), EC 1.15.1.1
   O2 + H2O2 → 2 O2- + 2 H+  (cytosol)
   Genes: WP_068964184.1

C5-Branched dibasic acid metabolism
1. L-threo-3-Methylaspartate ammonia-lyase (rxn02625_c0), EC 4.3.1.2
   L-threo-3-Methylaspartate ⇌ Mesaconate + NH3  (cytosol)
   Genes: WP_068963665.1
2. L-threo-3-Methylaspartate carboxy-aminomethylmutase (rxn00195_c0), EC 5.4.99.1
   L-threo-3-Methylaspartate ⇌ L-Glutamate  (cytosol)
   Genes: WP_068963663.1 or WP_068963661.1

Aminoacyl-tRNA biosynthesis
1. L-Proline:tRNA(Pro) ligase (AMP-forming) (rxn06445_c0), EC 6.1.1.15
   tRNA(Pro) + ATP + L-Proline → L-Prolyl-tRNA(Pro) + PPi + AMP + 2 H+  (cytosol)
   Genes: WP_068964521.1

rubber biosynthesis
1. Farnesyl diphosphate:Isopentenyl diphosphate farnesyl cistransferase (rxn03843_c0), EC 2.5.1.-
   Farnesyldiphosphate + Isopentenyldiphosphate → trans,trans,cis-Geranylgeranyl diphosphate + PPi + H+  (cytosol)
   Genes: WP_068964526.1

Fructose and mannose metabolism
1. D-Fructose 1-phosphate D-glyceraldehyde-3-phosphate-lyase (rxn01870_c0), EC 4.1.2.13
   D-fructose-1-phosphate ⇌ D-Glyceraldehyde + Glycerone-phosphate  (cytosol)
   Genes: WP_068962646.1
2. D-Glucitol:NAD+ 2-oxidoreductase (rxn00634_c0), EC 1.1.1.124, 1.1.1.138, 1.1.1.14
   Sorbitol + NAD ⇌ D-Fructose + NADH + H+  (cytosol)
   Genes: WP_068962436.1

Glutathione metabolism
1. glutathione gamma-glutamylaminopeptidase (rxn00350_c0), EC 2.3.2.2, 3.4.19.13
   GSH + H2O ⇌ L-Glutamate + Cys-Gly  (cytosol)
   Genes: WP_068962914.1
2. L-cysteinylglycine dipeptidase (rxn00650_c0), EC 3.4.11.1, 3.4.11.2, 3.4.11.23
   H2O + Cys-Gly ⇌ Glycine + L-Cysteine  (cytosol)
   Genes: WP_068962602.1 or WP_068962602.1 or WP_068963089.1 or WP_068962879.1 or WP_068963423.1

ATP biosynthesis
1. F(1)-ATPase (rxn08173_c0), EC 3.6.3.14, 7.1.2.2
   ADP [cytosol] + Phosphate [cytosol] + 4 H+ [extracellular space] ⇌ H2O [cytosol] + ATP [cytosol] + 3 H+ [cytosol]
   Genes: (WP_068962633.1 and WP_068962630.1 and (WP_068962635.1 or WP_068962636.1) and WP_068962631.1 and WP_068962629.1 and WP_068962632.1) or WP_068962634.1 or WP_242877387.1 or WP_009619510.1
2. coupling factors (F0, F1 and CF1) (rxn10042_c0), EC 3.6.3.14, 7.1.2.2
   ADP [cytosol] + Phosphate [cytosol] + 4 H+ [extracellular space] → H2O [cytosol] + ATP [cytosol] + 3 H+ [cytosol]

Tyrosine metabolism
1. 4-fumarylacetoacetate fumarylhydrolase (rxn00993_c0), EC 3.7.1.2
   Acetoacetate + H+ + Fumarate ⇌ Fumarylacetoacetate + H2O  (cytosol)
   Genes: WP_068963794.1

adenosylcobalamin biosynthesis II (aerobic)
1. S-adenosyl-L-methionine:uroporphyrinogen-III C-methyltransferase (rxn05005_c0), EC 2.1.1.107
   S-Adenosyl-L-methionine + UroporphyrinogenIII ⇌ Precorrin 1 + S-Adenosyl-homocysteine + H+  (cytosol)
   Genes: WP_068963281.1
2. S-adenosyl-L-methionine:precorrin-1 C-methyltransferase (rxn05006_c0), EC 2.1.1.107
   S-Adenosyl-L-methionine + Precorrin 1 ⇌ S-Adenosyl-homocysteine + Precorrin 2  (cytosol)
   Genes: WP_068963281.1

D-Alanine metabolism
1. alanine racemase (rxn00283_c0), EC 5.1.1.1
   L-Alanine ⇌ D-Alanine  (cytosol)
   Genes: WP_068963326.1 or WP_068963219.1 or WP_068962648.1
2. D-AlanineD-Alanine ligase (ADP-forming) (rxn00851_c0), EC 6.3.2.4
   ATP + 2 D-Alanine → ADP + Phosphate + H+ + Ala-Ala  (cytosol)
   Genes: WP_068962184.1

acetoin degradation
1. acetyl-CoA:acetoin O-acetyltransferase (rxn09953_c0), EC 2.3.1.190
   ACTN + NAD + CoA ⇌ NADH + Acetyl-CoA + H+ + Acetaldehyde  (cytosol)
   Genes: WP_068964447.1 or WP_176716255.1

ophiobolin F biosynthesis
1. geranylgeranyl-diphosphate:isopentenyl-diphosphate transtransferase (rxn05287_c0), EC 2.5.1.81
   Geranylgeranyl diphosphate + Isopentenyldiphosphate → pendp + PPi + H+  (cytosol)
   Genes: WP_068966868.1 or WP_068963321.1 or WP_068963271.1

enterobacterial common antigen biosynthesis
1. UDP-N-acetyl-D-glucosamine:undecaprenyl-phosphate N-acetyl-D-glucosamine phosphotransferase (rxn08040_c0), EC 2.7.8.33
   UDP-N-acetylglucosamine + Undecaprenylphosphate ⇌ UMP + Undecaprenyl diphospho N-acetyl-glucosamine  (cytosol)
   Genes: WP_068962868.1

aerobic respiration I (cytochrome c)
1. fumarate reductase complex (i.e. FRD, involved in anaerobic respiration, repressed in aerobic respiration) (rxn09272_c0), EC 1.3.5.1, 1.3.99.1
   Succinate + Ubiquinone-8 ⇌ Fumarate + Ubiquinol-8  (cytosol)
   Genes: WP_068964918.1 or WP_068964920.1 or WP_068964919.1

Selenocompound metabolism
1. ATP:selenide, water phosphotransferase (rxn02569_c0), EC 2.7.9.3
   Selenide + H2O + ATP → Selenophosphate + Phosphate + AMP + 2 H+  (cytosol)
   Genes: WP_068963261.1

Glycerolipid metabolism
1. ATP:glycerol 3-phosphotransferase (rxn00615_c0), EC 2.7.1.30
   Glycerol + ATP → ADP + H+ + Glycerol-3-phosphate  (cytosol)
   Genes: WP_068964113.1
2. Glycerol:NAD+ oxidoreductase (rxn00763_c0), EC 1.1.1.-, 1.1.1.1, 1.1.1.21
   NAD + Glycerol ⇌ NADH + H+ + D-Glyceraldehyde  (cytosol)
   Genes: WP_068963305.1 or WP_141694362.1 or WP_068966397.1 or WP_242877636.1 or WP_141694398.1

Fatty acid elongation
1. butanoyl-CoA:acetyl-CoA C-butanoyltransferase (rxn00874_c0), EC 2.3.1.16, 2.3.1.9
   Acetyl-CoA + Butyryl-CoA ⇌ 3-Oxohexanoyl-CoA + CoA  (cytosol)
   Genes: WP_068965277.1 or WP_068965982.1

beta-Alanine metabolism
1. L-aspartate 1-carboxy-lyase (beta-alanine-forming) (rxn00346_c0), EC 4.1.1.11, 4.1.1.15
   L-Aspartate + H+ → beta-Alanine + CO2  (cytosol)
   Genes: WP_068965429.1
2. (R)-Pantoate:beta-alanine ligase (AMP-forming) (rxn01791_c0), EC 6.3.2.1
   ATP + beta-Alanine + Pantoate → PPi + AMP + 2 H+ + PAN  (cytosol)
   Genes: WP_083236937.1

long-chain fatty acid activation
1. acyl-coenzyme A ligase (rxn09449_c0), EC 6.2.1.3
   ocdca + ATP + CoA → strcoa + PPi + AMP + H+  (cytosol)
   Genes: WP_083236963.1
2. acyl-coenzyme A ligase (rxn05736_c0), EC 6.2.1.3
   Myristic acid + ATP + CoA → Myristoyl-CoA + PPi + AMP + H+  (cytosol)
   Genes: WP_083236963.1

Carbon fixation pathways in prokaryotes
1. Succinate:(acceptor) oxidoreductase (rxn00288_c0), EC 1.3.99.1
   Fumarate + FADH2 → FAD + Succinate + H+  (cytosol)
   Genes: WP_068964918.1

Styrene degradation
1. AMID5 (rxn03839_c0), EC 3.5.1.4
   Acrylamide + H2O → Acrylate + NH3  (cytosol)
   Genes: WP_083237016.1

trehalose biosynthesis I
1. UDPglucose:D-glucose-6-phosphate 1-alpha-D-glucosyltransferase (rxn00605_c0), EC 2.4.1.15
   UDP-glucose + D-glucose-6-phosphate ⇌ UDP + Trehalose 6-phosphate  (cytosol)
   Genes: WP_068964696.1

Lipopolysaccharide biosynthesis
1. (R)-3-Hydroxytetradecanoly-[acyl-carrier-protein]:UDP-N-acetyl-glucosamine 3-O-(3-hydroxytetradecanoyl)transferase (rxn06729_c0), EC 2.3.1.129
   UDP-N-acetylglucosamine + H+ + HMA → UDP-3-O-(beta-hydroxymyristoyl)-N-acetylglucosamine + ACP  (cytosol)
   Genes: WP_068962453.1 or WP_009620329.1
2. GTP:D-glycero-alpha-D-manno-heptose 1-phosphate guanylyltransferase (rxn16614_c0), EC 2.7.7.71
   1-O-phosphonato-D-glycero-alpha-D-manno-heptopyranose + GTP ⇌ GDP-D-alpha-D-heptose + PPi  (cytosol)
   Genes: WP_068965361.1

9-decynoate biosynthesis
1. acyl-[acyl-carrier-protein] synthetase  (n-C10:0) (rxn08021_c0), EC 6.2.1.20
   Decanoate + ATP + ACP → PPi + AMP + H+ + Decanoyl-ACP  (cytosol)
   Genes: WP_068962453.1 or WP_009620329.1

sedoheptulose bisphosphate bypass
1. ATP:Sedoheptulose 7-phosphate 1-phosphotransferase (rxn01343_c0), EC 2.7.1.11
   ATP + Sedoheptulose7-phosphate → ADP + H+ + Sedoheptulose 1,7-bisphosphate  (cytosol)
   Genes: WP_068964652.1 or WP_068963010.1

thiamine diphosphate biosynthesis I (E. coli)
1. thiamin phosphate synthase (rxn23043_c0), EC 2.5.1.3
   (2R,5Z)-4-methyl-5-[2-(phosphonatooxy)ethylidene]-2,5-dihydro-1,3-thiazole-2-carboxylate + 2 H+ + 4-Amino-2-methyl-5-diphosphomethylpyrimidine → CO2 + PPi + Thiamine phosphate  (cytosol)
   Genes: WP_068964416.1 or WP_242877602.1

thiazole biosynthesis II (aerobic bacteria)
1. ATP:[ThiS] adenylyltransferase (rxn25839_c0), EC 2.7.7.73, 2.7.7.M15
   Adenylated-ThiS-Proteins + PPi → ATP + C-terminal Gly-Gly residue  (cytosol)
   Genes: WP_068964718.1
2. thiazole synthase (rxn27289_c0), EC 2.8.1.10
   2 H2O + H+ + (2R,5Z)-4-methyl-5-[2-(phosphonatooxy)ethylidene]-2,5-dihydro-1,3-thiazole-2-carboxylate + C-terminal Gly-Gly residue → Iminoglycine + C-terminal Gly-NH-CH(2)-C(O)SH residue + 1-deoxy-D-xylulose5-phosphate  (cytosol)
   Genes: WP_068964724.1

bis(guanylyl molybdenum cofactor) biosynthesis
1. rxn41683_c0
   H+ + Molybdopterin + Mo-molybdopterin ⇌ H2O + bis(molybdenum cofactor)  (cytosol)
   Genes: WP_242877653.1
2. rxn44539_c0, EC 2.7.7.77
   bis(molybdenum cofactor) + 2 GTP ⇌ bis(guanylyl molybdopterin) cofactor + 2 PPi  (cytosol)
   Genes: WP_242877653.1

cytidylyl molybdenum cofactor biosynthesis
1. molybdenum cofactor cytidylyltransferase (rxn26361_c0), EC 2.7.7.76
   CTP + Mo-molybdopterin ⇌ MCD + PPi  (cytosol)
   Genes: WP_068963309.1

prenylated FMNH2 biosynthesis
1. rxn46694_c0, EC 2.5.1.129
   FMNH2 + DMAP ⇌ 3,3,4,5-tetramethyl-7-[(2S,3S,4R)-2,3,4-trihydroxy-5-(phosphonatooxy)pentyl]-2,3-dihydro-1H,7H-naphtho[1,8-fg]pteridine-9,11(8H,10H)-dione + Phosphate  (cytosol)
   Genes: WP_083236795.1

biotin biosynthesis II
1. L-lysine:8-amino-7-oxononanoate aminotransferase (rxn40439_c0), EC 2.6.1.105
   L-Lysine + 8-Amino-7-oxononanoate ⇌ Allysine + 7-8-Diaminononanoate  (cytosol)
   Genes: WP_068963399.1

thiazole biosynthesis I (facultative anaerobic bacteria)
1. rxn42709_c0, EC 4.1.99.19
   NADPH + S-Adenosyl-L-methionine + L-Tyrosine ⇌ p-Cresol + NADP + L-Methionine + 5'-Deoxyadenosine + Iminoglycine  (cytosol)
   Genes: WP_068964717.1

guanylyl molybdenum cofactor biosynthesis
1. MobA (rxn26021_c0), EC 2.7.7.77
   GTP + Mo-molybdopterin ⇌ MGD + PPi  (cytosol)
   Genes: WP_242877653.1

reductive acetyl coenzyme A pathway I (homoacetogenic bacteria)
1. acetyl-CoA:corrinoid protein O-acetyltransferase (rxn19033_c0), EC 2.3.1.169
   Corrinoid-Fe-S-proteins + Acetyl-CoA ⇌ CH3-Co(III)FeSP + CoA + CO  (cytosol)
   Genes: WP_068962548.1
2. rxn40505_c0, EC 1.2.7.4
   2 Oxidized-ferredoxins + H2O + CO ⇌ 2 Reduced-ferredoxins + CO2 + 3 H+  (cytosol)
   Genes: WP_068963516.1 or WP_068962549.1 or WP_068963143.1 or WP_068964377.1

pyruvate fermentation to acetate and lactate I
1. pyruvate:NAD+ 2-oxidoreductase (CoA-acetylating) (rxn00154_c0), EC 1.2.1.-, 1.2.1.M10, 1.2.4.1
   NAD + CoA + Pyruvate → NADH + CO2 + Acetyl-CoA  (cytosol)
   Genes: WP_068966150.1

S-methyl-5'-thioadenosine degradation III
1. S-methyl-5'-thioadenosine amidohydrolase (rxn16503_c0), EC 3.5.4.31
   H2O + H+ + 5-Methylthioadenosine → 5'-Deoxy-5'-methylthioinosine + NH3  (cytosol)
   Genes: WP_068966441.1 or WP_068966441.1

bis(tungstenpterin) cofactor biosynthesis
1. tungstate transport via ABC system (periplasm) (rxn09333_c0), EC 7.3.2.g
   tungstate [extracellular space] + H2O [cytosol] + ATP [cytosol] → tungstate [cytosol] + ADP [cytosol] + Phosphate [cytosol] + H+ [cytosol]
   Genes: WP_068963303.1 or WP_068963764.1 or WP_068963302.1 or WP_068963304.1

methylerythritol phosphate pathway I
1. rxn43581_c0, EC 1.17.7.3
   Oxidized-flavodoxins + H2O + 1-Hydroxy-2-methyl-2-butenyl 4-diphosphate ⇌ Reduced-flavodoxins + 2 H+ + 2-C-methyl-D-erythritol2-4-cyclodiphosphate  (cytosol)
   Genes: WP_176716259.1

superpathway of menaquinol-8 biosynthesis II
1. RXN-10622 (rxn20984_c0)
   1,4-Dihydroxy-6-naphthoate + UNKNOWN → Cyclic de-hypoxanthine futalosine  (cytosol)
   Genes: WP_068965222.1

Phosphonate and phosphinate metabolism
1. ATP:methylphosphonate 5-triphosphoribosyltransferase (rxn26456_c0), EC 2.7.8.37
   (methyl)phosphonate + ATP → RPnTP + Adenine  (cytosol)
   Genes: WP_068962902.1 or WP_068962903.1 or WP_068962898.1 or WP_068962904.1
2. RXN0-6733 (rxn26457_c0), EC 3.6.1.63
   H2O + RPnTP → 1-O-(methylphosphinato)-5-O-phosphonato-alpha-D-ribofuranose + PPi + 2 H+  (cytosol)
   Genes: WP_068962893.1

methanogenesis from methanol
1. methanol-corrinoid protein Co-methyltransferase (rxn24606_c0), EC 2.1.1.90
   Methanol + Co(I)FeSP + H+ → METHYL-MTAC + H2O  (cytosol)
   Genes: WP_083236834.1

glycogen degradation I
1. maltodextrin phosphorylase (rxn26127_c0), EC 2.4.1.1
   Phosphate + Maltotetraose → Glucose-1-phosphate + Amylotriose  (cytosol)
   Genes: WP_068963771.1

L-lysine degradation VII
1. RXN-8243 (rxn24718_c0)
   H2O2 + 2-Oxo-6-aminocaproate → H2O + CO2 + 5-Aminopentanoate  (cytosol)

adenosylcobalamin biosynthesis I (anaerobic)
1. rxn48543_c0
   Cobalt-factor III + A(H2) → Cobalt-precorrin 3 + an oxidized electron carrier  (cytosol)

superpathway of pentose and pentitol degradation
1. rxn41185_c0, EC 1.2.99.-
   Glycolaldehyde + an oxidized electron carrier → H+ + Glycolate + A(H2)  (cytosol)

L-methionine biosynthesis I
1. rxn41492_c0
   Dehydroalanine → 2-iminiopropanoate  (cytosol)
2. rxn44493_c0
   H2O + 2-iminiopropanoate → NH3 + Pyruvate  (cytosol)

L-cysteine degradation II
1. rxn47875_c0
   L-Cysteine → H+ + H2S + Dehydroalanine  (cytosol)